Mannose type O-glycan biosynthesis - Rhodococcus sp. B7740
KEGG pathway rhb00515
Organism: Rhodococcus sp. B7740 (Prokaryotes > Bacteria > Actinomycetota > Rhodococcus)
Genes are placed on KEGG's reference pathway by orthology. The organism may not use every step.
Class: Metabolism > Glycan biosynthesis and metabolism

[Reactions]
  Dolichyl phosphate D-mannose + [Protein]-L-serine => (Man)1 (Ser/Thr)1. Dolichyl phosphate D-mannose + [Protein]-L-serine <=> Dolichyl phosphate + G13027 (R07620, EC 2.4.1.109). Catalysed by dolichyl-phosphate-mannose-protein mannosyltransferase: NY08_2357.
